Thiamine metabolism in Limosilactobacillus mucosae
Subsystem of Limosilactobacillus_mucosae_MAG_02_testmultiplegenomes (TheMEMOLab/SalmonMicrobialGenomeAtlas_SMGA), a genome-scale metabolic model of Limosilactobacillus mucosae. It holds 7 reactions and 5 genes.
The model file names no subsystems; reactions are grouped by the subsystem or pathway that their identifiers have in BiGG, VMH, KEGG or MetaCyc, so a group may be only a fragment of its pathway.

- ATP + Thiamin => H+ + Thiamine diphosphate + AMP in the cytosol. ATP thiamine diphosphotransferase (EC 2.7.6.2), encoded by Limosilactobacillus_mucosae_MAG_02__testmultiplegenomes.RAST.CDS.1208.
- ATP + 4-Amino-5-hydroxymethyl-2-methylpyrimidine => H+ + ADP + 4-Amino-2-methyl-5-phosphomethylpyrimidine in the cytosol. ATP 4 amino 5 hydroxymethyl 2 methylpyrimidine 5 phosphotransferase (EC 2.7.1.49), encoded by Limosilactobacillus_mucosae_MAG_02__testmultiplegenomes.RAST.CDS.236 or Limosilactobacillus_mucosae_MAG_02__testmultiplegenomes.RAST.CDS.236.
- ATP + H+ + 4-Amino-2-methyl-5-phosphomethylpyrimidine => ADP + 2-Methyl-4-amino-5-hydroxymethylpyrimidine diphosphate in the cytosol. ATP 4 amino 2 methyl 5 phosphomethylpyrimidine phosphotransferase (EC 2.7.4.7), encoded by Limosilactobacillus_mucosae_MAG_02__testmultiplegenomes.RAST.CDS.236.
- 4-Methyl-5-(2-phosphoethyl)-thiazole + 2-Methyl-4-amino-5-hydroxymethylpyrimidine diphosphate => Diphosphate + Thiamin monophosphate in the cytosol. 2 methyl 4 amino 5 hydroxymethylpyrimidine diphosphate 4 methyl 5 2 phosphoethyl thiazole 2 methyl 4 aminopyridine 5 methenyltransferase (EC 2.5.1.3), encoded by Limosilactobacillus_mucosae_MAG_02__testmultiplegenomes.RAST.CDS.235.
- 2 H+ + 2-Methyl-4-amino-5-hydroxymethylpyrimidine diphosphate + 2-(2-Carboxy-4-methylthiazol-5-yl)ethyl phosphate => Diphosphate + CO2 + Thiamin monophosphate in the cytosol. thiamine phosphate diphosphorylase (EC 2.5.1.3), encoded by Limosilactobacillus_mucosae_MAG_02__testmultiplegenomes.RAST.CDS.235.
- ATP + 4-Methyl-5-(2-hydroxyethyl)-thiazole => H+ + ADP + 4-Methyl-5-(2-phosphoethyl)-thiazole in the cytosol. ATP 4 methyl 5 2 hydroxyethyl thiazole 2 phosphotransferase (EC 2.7.1.50), encoded by Limosilactobacillus_mucosae_MAG_02__testmultiplegenomes.RAST.CDS.329.
- H+ + Pyruvate + Glyceraldehyde 3-phosphate => CO2 + 1-deoxy-D-xylulose 5-phosphate in the cytosol. 1 Deoxy D xylulose 5 phosphate pyruvate lyase carboxylating (EC 2.2.1.7), encoded by Limosilactobacillus_mucosae_MAG_02__testmultiplegenomes.RAST.CDS.1678.

Genes: Limosilactobacillus_mucosae_MAG_02__testmultiplegenomes.RAST.CDS.1208, Limosilactobacillus_mucosae_MAG_02__testmultiplegenomes.RAST.CDS.235, Limosilactobacillus_mucosae_MAG_02__testmultiplegenomes.RAST.CDS.236, Limosilactobacillus_mucosae_MAG_02__testmultiplegenomes.RAST.CDS.329, Limosilactobacillus_mucosae_MAG_02__testmultiplegenomes.RAST.CDS.1678